One subsystem of iJL208 with inactive CHTNDAe (jclachance/iJL208), a genome-scale metabolic model of an organism or community that the file does not name: 12 reactions and 15 genes.

1. dihydroxyacetone kinase, EC 2.7.1.29
   ATP + Dihydroxyacetone → ADP + Dihydroxyacetone phosphate + H+  (cytosol)
   Genes: Mfl229 Closed in the default model.

2. fructose-bisphosphate aldolase, EC 4.1.2.13
   D-Fructose 1,6-bisphosphate ⇌ Dihydroxyacetone phosphate + Glyceraldehyde 3-phosphate  (cytosol)
   Genes: Mfl644

3. triose-phosphate isomerase, EC 5.3.1.1
   Dihydroxyacetone phosphate ⇌ Glyceraldehyde 3-phosphate  (cytosol)
   Genes: tpiA

4. glyceraldehyde-3-phosphate dehydrogenase, EC 1.2.1.12, 1.2.1.59
   Glyceraldehyde 3-phosphate + NAD+ + Phosphate ⇌ 3-Phospho-D-glyceroyl phosphate + H+ + NADH  (cytosol)
   Genes: Mfl578

5. phosphoglycerate kinase, EC 2.7.2.3
   3-Phospho-D-glycerate + ATP ⇌ 3-Phospho-D-glyceroyl phosphate + ADP  (cytosol)
   Genes: pgk

6. glyceraldehyde-3-phosphate dehydrogenase (NADP)
   Glyceraldehyde 3-phosphate + H2O + NADP+ ⇌ 3-Phospho-D-glycerate + 2 H+ + NADPH  (cytosol)
   Genes: putA

7. phosphoglycerate mutase, EC 5.4.2.1, 5.4.2.11, 5.4.2.12
   D-Glycerate 2-phosphate ⇌ 3-Phospho-D-glycerate  (cytosol)
   Genes: Mfl502

8. enolase, EC 4.2.1.11
   D-Glycerate 2-phosphate ⇌ H2O + Phosphoenolpyruvate  (cytosol)
   Genes: eno

9. hexokinase (D-glucose:ATP), EC 2.7.1.1, 2.7.1.2
   ATP + D-Glucose → ADP + D-Glucose 6-phosphate + H+  (cytosol)
   Genes: Mfl497

10. glucose-6-phosphate isomerase, EC 5.3.1.9
   D-Glucose 6-phosphate ⇌ D-Fructose 6-phosphate  (cytosol)
   Genes: pgi

11. phosphofructokinase, EC 2.7.1.11
   ATP + D-Fructose 6-phosphate → ADP + D-Fructose 1,6-bisphosphate + H+  (cytosol)
   Genes: pfkA

12. pyruvate dehydrogenase, EC 1.2.1, 1.2.1.51, 1.2.4.1
   CoA + NAD+ + Pyruvate → Acetyl-CoA + CO2 + NADH  (cytosol)
   Genes: Mfl041 and Mfl042 and (Mfl039 and Mfl040)

Subsystem: Glycolysis/Gluconeogenesis